Organism: Homo sapiens
Category: Metabolic

## Summary
A triglyceride (TG, triacylglycerol, TAG, or triacylglyceride) is an ester derived from glycerol and three fatty acids. Triglycerides are the main constituents of body fat in humans and other animals, as well as vegetable fat. They are also present in the blood to enable the bidirectional transference of adipose fat and blood glucose from the liver, and are a major component of human skin oils. (Wikipedia) De novo biosynthesis of triglycerides is also known as the phosphatidic acid pathway, and it is mainly associated with the liver and adipose tissue. All membrane-localized enzymes are coloured dark green in the image. First, dihydroxyacetone phosphate (or glycerone phosphate) from glycolysis is used by the cytosolic enzyme glycerol-3-phosphate dehydrogenase [NAD(+)] to synthesize sn-glycerol 3-phosphate. Second, the mitochondrial outer membrane enzyme glycerol-3-phosphate acyltransferase esterifies an acyl-group to the sn-1 position of sn-glycerol 3-phosphate to form 1-acyl-sn-glycerol 3-phosphate (lysophosphatidic acid or LPA). The next three steps are localized to the endoplasmic reticulum membrane. The enzyme 1-acyl-sn-glycerol-3-phosphate acyltransferase converts LPA into phosphatidic acid (1,2-diacyl-sn-glycerol 3-phosphate) by esterifying an acyl-group to the sn-2 position of the glycerol backbone. Next, magnesium-dependent phosphatidate phosphatase catalyzes the conversion of phosphatidic acid into diacylglycerol. Last, the enzyme diacylglycerol O-acyltransferase synthesizes triacylglycerol from diacylglycerol and a fatty acyl-CoA.

## Proteins
Glycerol-3-phosphate acyltransferase 1, mitochondrial (GPAM, Q9HCL2); Glycerol-3-phosphate dehydrogenase [NAD(+)], cytoplasmic (GPD1, P21695); 1-acyl-sn-glycerol-3-phosphate acyltransferase alpha (AGPAT1, Q99943); Diacylglycerol O-acyltransferase 1 (DGAT1, O75907); Phosphatidate phosphatase LPIN1 (LPIN1, Q14693)

## Metabolites
Coenzyme A; DG(i-24:0/i-18:0/0:0); Dihydroxyacetone phosphate; Glycerol 3-phosphate; Hydrogen Ion; Isoheneicosanoyl-CoA; Isooctadecanoyl-CoA; Isotetracosanoyl-CoA; LPA(i-24:0/0:0); NAD; NADH; PA(i-24:0/i-18:0); Phosphate; TG(i-24:0/i-18:0/i-21:0); Water

## Reactions and transport
1. NADH + Dihydroxyacetone phosphate + Hydrogen Ion => NAD + Glycerol 3-phosphate; catalysed by Glycerol-3-phosphate dehydrogenase [NAD(+)], cytoplasmic (GPD1)
2. Isotetracosanoyl-CoA + Glycerol 3-phosphate => Coenzyme A + LPA(i-24:0/0:0); catalysed by Glycerol-3-phosphate acyltransferase 1, mitochondrial (GPAM)
3. Isooctadecanoyl-CoA + LPA(i-24:0/0:0) => Coenzyme A + PA(i-24:0/i-18:0); catalysed by 1-acyl-sn-glycerol-3-phosphate acyltransferase alpha (AGPAT1)
4. Water + PA(i-24:0/i-18:0) => DG(i-24:0/i-18:0/0:0) + Phosphate; catalysed by Phosphatidate phosphatase LPIN1 (LPIN1)
5. DG(i-24:0/i-18:0/0:0) + Isoheneicosanoyl-CoA => Coenzyme A + TG(i-24:0/i-18:0/i-21:0); catalysed by Diacylglycerol O-acyltransferase 1 (DGAT1)

## Linked pathways
Glycolysis via Dihydroxyacetone phosphate

## References
PMID 18238778, PMID 21873652, PMID 16214399, PMID 8944226, PMID 24549054, PMID 7772607, PMID 14702039, PMID 17974005

Pathway: De Novo Triacylglycerol Biosynthesis TG(i-24:0/i-18:0/i-21:0) (SMP0043174, PW044078)